One subsystem of 1280940.3 (emmamglass/Bacterial_Pathogens_GENRE_Database), a genome-scale metabolic model of Mycoplasmoides pneumoniae M2592: 5 reactions and 8 genes.
The model file names no subsystems; reactions are grouped by the subsystem or pathway that their identifiers have in BiGG, VMH, KEGG or MetaCyc, so a group may be only a fragment of its pathway.
The model names genes by KEGG entries, such as mpm:MPNA4870. These are probably homologs, not this organism's own genes.

reaction | equation | compartment | EC | gene rule | PMID
CHLREDRAFT_179884 aminotransferase-like protein [SP:A8JGE3_CHLRE] | Selenocysteine + AH2 ⇌ L-Alanine + Selenide + A | cytosol | 4.4.1.16 | mpm:MPNA4870 | -
Hydrogen selenide:NADP+ oxidoreductase | Selenite + 3 NADPH + 4 H+ ⇌ 3 H2O + 3 NADP + Selenide | cytosol | 1.8.1.-, 1.8.1.9 | mpm:MPNA2400 or mkn:MKAN_27165 | -
Selenomethionine:tRNAMet ligase (AMP-forming) | ATP + 2 H+ + Selenomethionine + tRNA(Met) ⇌ Selenomethionyl-tRNA(Met) + PPi + AMP | cytosol | 6.1.1.10 | mpm:MPNA0230 | -
ATP:selenate adenylyltransferase | Selenate + ATP ⇌ PPi + Adenylylselenate | cytosol | 2.7.7.4 | bsym:CIT39_26695 or alus:STSP2_01044 or ppse:BN5_3491 or noa:BKM31_10935 | -
methaneselenol:NADP+ oxidoreductase | Methylselenic acid + 2 NADPH + 3 H+ ⇌ Methaneselenol + 2 H2O + 2 NADP | cytosol | 1.8.1.9 | mpm:MPNA2400 or mkn:MKAN_27165 | -

Genes: mpm:MPNA4870, mpm:MPNA0230, bsym:CIT39_26695, alus:STSP2_01044, ppse:BN5_3491, noa:BKM31_10935, mpm:MPNA2400, mkn:MKAN_27165

Subsystem: Selenocompound metabolism